Path2Models BMID000000141177: Riboflavin metabolism
Organism: Buchnera aphidicola subsp. Baizongia pistaciae (strain Bp)
9 reactions and 12 genes.
The model assigns no subsystems; reactions are grouped by the KEGG pathway of their KEGG reaction, so a group may be only a fragment of its pathway. Arrows are two-way because the pipeline did not curate directions.

reaction | equation | compartment | EC | gene rule | PMID
MNXR2835_i: GTP 7,8-8,9-dihydrolase (diphosphate-forming) | 3 H2O + GTP <-> 2 H(+) + diphosphate(3-) + formate + 2,5-diamino-4-hydroxy-6-(5-phosphonatoribosylamino)pyrimidine(3-) | intracellular | 3.5.4.25 | bbp252 or MetaCyc_BU271_MONOMER | -
MNXR1583_i: 2,5-Diamino-6-hydroxy-4-(5-phosphoribosylamino)-pyrimidine 2-aminohydrolase | H(+) + H2O + 2,5-diamino-4-hydroxy-6-(5-phosphonatoribosylamino)pyrimidine(3-) <-> NH4(+) + 5-amino-6-(5-phospho-D-ribosylamino)uracil | intracellular | 3.5.4.26 | bbp408 or MetaCyc_BU461_MONOMER | -
MNXR745_i: 5-amino-6-(5-phosphoribitylamino)uracil:NADP+ 1'-oxidoreductase | H(+) + 5-amino-6-(5-phospho-D-ribosylamino)uracil + NADPH <-> 5-amino-6-(5-phospho-D-ribitylamino)uracil + NADP(+) | intracellular | 1.1.1.193 | bbp408 or MetaCyc_BU462_MONOMER | -
MNXR4352_i: R07280 | 5-amino-6-(D-ribitylamino)uracil + phosphate <-> 5-amino-6-(5-phospho-D-ribitylamino)uracil + H2O | intracellular | 3.1.3.- | - | -
MNXR55201_i: D-ribulose 5-phosphate formate-lyase (L-3,4-dihydroxybutan-2-one 4-phosphate-forming) | H(+) + 1-deoxy-L-glycero-tetrulose 4-phosphate + formate <-> D-ribulose 5-phosphate(2-) | intracellular | 4.1.99.12 | bbp056 or MetaCyc_BU059_MONOMER | -
MNXR55426_i: ATP:FMN adenylyltransferase | H(+) + ATP + flavin mononucleotide <-> diphosphate(3-) + FAD | intracellular | 2.7.7.2 | MetaCyc_BU150_MONOMER | -
MNXR55877_i: ATP:riboflavin 5'-phosphotransferase | H(+) + flavin mononucleotide + ADP <-> riboflavin + ATP | intracellular | 2.7.1.26 | MetaCyc_BU150_MONOMER | -
MNXR4584_i: 6,7-Dimethyl-8-(1-D-ribityl)lumazine:6,7-dimethyl-8-(1-D-ribityl)lumazine 2,3-butanediyltransferase | H(+) + riboflavin + 5-amino-6-(D-ribitylamino)uracil <-> H(+) + 2 6,7-dimethyl-8-(1-D-ribityl)lumazine | intracellular | 2.5.1.9 | bbp107 or MetaCyc_BU112_MONOMER or MetaCyc_BU459_MONOMER | -
MNXR55878_i: 5-amino-6-(D-ribitylamino)uracil butanedionetransferase | H(+) + 6,7-dimethyl-8-(1-D-ribityl)lumazine + 2 H2O + phosphate <-> H(+) + 1-deoxy-L-glycero-tetrulose 4-phosphate + 5-amino-6-(D-ribitylamino)uracil | intracellular | 2.5.1.78, 2.5.1.9 | bbp407 or MetaCyc_BU459_MONOMER | -

Genes: bbp056, MetaCyc_BU059_MONOMER, bbp252, MetaCyc_BU271_MONOMER, bbp408, MetaCyc_BU461_MONOMER, MetaCyc_BU462_MONOMER, bbp407, MetaCyc_BU459_MONOMER, bbp107, MetaCyc_BU112_MONOMER, MetaCyc_BU150_MONOMER